Lactobacillus oris strain J-1 (Tjmoutinho/Lactobacillus): Lysine degradation
Organism: Limosilactobacillus oris
3 reactions and 3 genes.
The model file names no subsystems; reactions are grouped by the subsystem or pathway that their identifiers have in BiGG, VMH, KEGG or MetaCyc, so a group may be only a fragment of its pathway.

1. L-3-Aminobutyryl-CoA ammonia-lyase (rxn02170_c), EC 4.3.1.14
   L-3-Aminobutyryl-CoA ⇌ NH3 + H+ + Crotonyl-CoA  (cytosol)
   Genes: 1632_._6_._peg_._1856

2. 6-Amino-2-oxohexanoate cyclation (rxn02916_c)
   2-Oxo-6-aminocaproate → H2O + H+ + delta1-Piperideine-2-carboxylate  (cytosol)

3. N2-(D-1-carboxylethyl)-L-lysine:NADP+ oxidoreductase (L-lysine-forming) (rxn00314_c), EC 1.5.1.16
   H2O + NADP + Lysopine ⇌ NADPH + Pyruvate + L-Lysine + H+  (cytosol)
   Genes: 1632_._6_._peg_._2443 or 1632_._6_._peg_._913

Genes: 1632_._6_._peg_._1856, 1632_._6_._peg_._2443, 1632_._6_._peg_._913